1505 (RamanLab/minRerouting): Murein Biosynthesis
Organism: Escherichia coli str. K-12 substr. MG1655
15 reactions and 19 genes.

1. Murein polymerizing transglycosylase (MPTG)
   2 Undecaprenyl-diphospho-N-acetylmuramoyl-(N-acetylglucosamine)-L-ala-D-glu-meso-2,6-diaminopimeloyl-D-ala-D-ala [cytosol] => 2 H+ [cytosol] + Two linked disacharide pentapeptide murein units (uncrosslinked, middle of chain) [periplasm] + 2 Undecaprenyl diphosphate [cytosol]
   Genes: (murJ and ftsW and mtgA) or (mrcA and murJ and ftsW) or (pbpC and murJ and ftsW) or (mrcB and murJ and ftsW)

2. Murein polymerizing transglycosylase 2 (three linked units) (MPTG2)
   Two linked disacharide pentapeptide murein units (uncrosslinked, middle of chain) [periplasm] + Undecaprenyl-diphospho-N-acetylmuramoyl-(N-acetylglucosamine)-L-ala-D-glu-meso-2,6-diaminopimeloyl-D-ala-D-ala [cytosol] => H+ [cytosol] + Undecaprenyl diphosphate [cytosol] + Three linked disacharide pentapeptide murein units (uncrosslinked, middle of chain) [periplasm]
   Genes: (mrcB and murJ and ftsW) or (murJ and ftsW and mtgA) or (mrcA and murJ and ftsW) or (pbpC and murJ and ftsW)

3. Murein crosslinking transpeptidase 1A:(A2pm->D-ala) (periplasm) (MCTP2App)
   Three linked disacharide pentapeptide murein units (uncrosslinked, middle of chain) => Three disacharide linked murein units (pentapeptide crosslinked tetrapeptide (A2pm->D-ala) tetrapeptide corsslinked tetrapeptide (A2pm->D-ala)) (middle of chain) + 2 D-Alanine  (periplasm)
   Genes: (mrdA and ftsI and mrcA) or (mrdA and ftsI and mrcB)

4. Murein D,D-carboxypeptidase (murein5px4px4p) (periplasm) (MDDCP2pp), EC 3.4.16.4
   H2O + Three disacharide linked murein units (pentapeptide crosslinked tetrapeptide (A2pm->D-ala) tetrapeptide corsslinked tetrapeptide (A2pm->D-ala)) (middle of chain) => D-Alanine + Three disacharide linked murein units (tetrapeptide crosslinked tetrapeptide (A2pm->D-ala) & tetrapeptide corsslinked tetrapeptide (A2pm->D-ala)) (middle of chain)  (periplasm)
   Genes: dacA or dacB or dacC or dacD or yfeW or ampH

5. Murein crosslinking transpeptidase 1A:(A2pm->D-ala) (periplasm) (MCTP1App)
   Two linked disacharide pentapeptide murein units (uncrosslinked, middle of chain) => Two disacharide linked murein units, pentapeptide crosslinked tetrapeptide (A2pm->D-ala) (middle of chain) + D-Alanine  (periplasm)
   Genes: (mrdA and ftsI and mrcA) or (mrdA and ftsI and mrcB)

6. Murein D,D-carboxypeptidase (murein5px4p) (periplasm) (MDDCP1pp), EC 3.4.16.4
   H2O + Two disacharide linked murein units, pentapeptide crosslinked tetrapeptide (A2pm->D-ala) (middle of chain) => Two disacharide linked murein units, tetrapeptide corsslinked tetrapeptide (A2pm->D-ala) (middle of chain) + D-Alanine  (periplasm)
   Genes: dacA or dacB or dacC or dacD or ampH or yfeW

7. Murein L,D-carboxypeptidase (murein5px4p) (periplasm) (MLDCP1App), EC 3.4.17.13
   H2O + Two disacharide linked murein units, pentapeptide crosslinked tetrapeptide (A2pm->D-ala) (middle of chain) => Two disacharide linked murein units, tripeptide crosslinked tetrapeptide (A2pm->D-ala) (middle of chain) + D-Alanyl-D-alanine  (periplasm)
   Genes: ldtD or ldtA or ldtC or ldtE or ldtB

8. Murein crosslinking transpeptidase 1B:(A2pm->A2pm) (periplasm) (MCTP1Bpp)
   Two linked disacharide pentapeptide murein units (uncrosslinked, middle of chain) => D-Alanyl-D-alanine + Two disacharide linked murein units, pentapeptide corsslinked tripeptide (A2pm->A2pm) (middle of chain)  (periplasm)
   Genes: ldtE or ldtD

9. Murein L,D-carboxypeptidase (murein5px3p) (periplasm) (MLDCP3App), EC 3.4.17.13
   H2O + Two disacharide linked murein units, pentapeptide corsslinked tripeptide (A2pm->A2pm) (middle of chain) => D-Alanyl-D-alanine + Two disacharide linked murein units, tripeptide crosslinked tripeptide (A2pm->A2pm) (middle of chain)  (periplasm)
   Genes: ldtD or ldtA or ldtC or ldtE or ldtB

10. Murein D,D-carboxypeptidase (murein5p5p) (periplasm) (MDDCP3pp), EC 3.4.16.4
   Two linked disacharide pentapeptide murein units (uncrosslinked, middle of chain) + H2O => Two linked disacharide pentapeptide and tetrapeptide murein units (uncrosslinked, middle of chain) + D-Alanine  (periplasm)
   Genes: dacA or dacB or dacC or dacD or yfeW or ampH

11. Murein D,D-carboxypeptidase (murein5p4p) (periplasm) (MDDCP4pp), EC 3.4.16.4
   H2O + Two linked disacharide pentapeptide and tetrapeptide murein units (uncrosslinked, middle of chain) => Two linked disacharide tetrapeptide murein units (uncrosslinked, middle of chain) + D-Alanine  (periplasm)
   Genes: dacA or dacB or dacC or dacD or yfeW or ampH

12. Murein L,D-carboxypeptidase (murein4p4p) (periplasm) (MLDCP1Bpp), EC 3.4.17.13
   H2O + Two linked disacharide tetrapeptide murein units (uncrosslinked, middle of chain) => D-Alanine + Two linked disacharide tetrapeptide and tripeptide murein units (uncrosslinked, middle of chain)  (periplasm)
   Genes: ldtD or ldtA or ldtC or ldtE or ldtB

13. Murein L,D-carboxypeptidase (murein4p3p) (periplasm) (MLDCP2Bpp), EC 3.4.17.13
   H2O + Two linked disacharide tetrapeptide and tripeptide murein units (uncrosslinked, middle of chain) => Two linked disacharide tripeptide murein units (uncrosslinked, middle of chain) + D-Alanine  (periplasm)
   Genes: ldtC or ldtB or ldtA or ldtE or ldtD

14. Murein L,D-carboxypeptidase (murein5p5p) (periplasm) (MLDCP2App), EC 3.4.17.13
   Two linked disacharide pentapeptide murein units (uncrosslinked, middle of chain) + H2O => D-Alanyl-D-alanine + Two linked disacharide pentapeptide and tripeptide murein units (uncrosslinked, middle of chain)  (periplasm)
   Genes: ldtC or ldtE or ldtB or ldtD or ldtA

15. Murein D,D-carboxypeptidase (murein5p3p) (periplasm) (MDDCP5pp), EC 3.4.16.4
   H2O + Two linked disacharide pentapeptide and tripeptide murein units (uncrosslinked, middle of chain) => D-Alanine + Two linked disacharide tetrapeptide and tripeptide murein units (uncrosslinked, middle of chain)  (periplasm)
   Genes: dacA or dacB or dacC or dacD or yfeW or ampH